A KEGG organism pathway
Organism: Yersinia pseudotuberculosis PB1/+ (serotype 1B) (Prokaryotes > Bacteria > Enterobacteria > Yersinia)
The steps and any description are KEGG's general ones. This genome's genes are matched to them by orthology.

## Reaction sequence 1
1) Chorismate <=> Isochorismate (R01717, EC 5.4.4.2). Catalysed by menaquinone-specific isochorismate synthase: YPTS_2655.
2) Isochorismate => 2-Succinyl-5-enolpyruvyl-6-hydroxy-3-cyclohexene-1-carboxylate. Isochorismate + 2-Oxoglutarate <=> 2-Succinyl-5-enolpyruvyl-6-hydroxy-3-cyclohexene-1-carboxylate + CO2 (R08165, EC 2.2.1.9). Catalysed by 2-succinyl-5-enolpyruvyl-6-hydroxy-3-cyclohexene-1-carboxylate synthase: YPTS_2654.
3) 2-Succinyl-5-enolpyruvyl-6-hydroxy-3-cyclohexene-1-carboxylate => (1R,6R)-6-Hydroxy-2-succinylcyclohexa-2,4-diene-1-carboxylate. 2-Succinyl-5-enolpyruvyl-6-hydroxy-3-cyclohexene-1-carboxylate <=> (1R,6R)-6-Hydroxy-2-succinylcyclohexa-2,4-diene-1-carboxylate + Pyruvate (R08166, EC 4.2.99.20). Catalysed by 2-succinyl-6-hydroxy-2,4-cyclohexadiene-1-carboxylate synthase: YPTS_2653.
4) (1R,6R)-6-Hydroxy-2-succinylcyclohexa-2,4-diene-1-carboxylate => 2-Succinylbenzoate. 2-Succinylbenzoate + H2O <=> (1R,6R)-6-Hydroxy-2-succinylcyclohexa-2,4-diene-1-carboxylate (R04031, EC 4.2.1.113). Catalysed by o-succinylbenzoate synthase: YPTS_2651.
5) 2-Succinylbenzoate => 2-Succinylbenzoyl-CoA. ATP + 2-Succinylbenzoate + CoA <=> AMP + Diphosphate + 2-Succinylbenzoyl-CoA (R04030, EC 6.2.1.26). Catalysed by o-succinylbenzoate---CoA ligase: YPTS_2650.
6) 2-Succinylbenzoyl-CoA <=> 1,4-Dihydroxy-2-naphthoyl-CoA. 2-Succinylbenzoyl-CoA <=> 1,4-Dihydroxy-2-naphthoyl-CoA + H2O (R07263, EC 4.1.3.36). Catalysed by naphthoate synthase: YPTS_2652.
7) 1,4-Dihydroxy-2-naphthoyl-CoA => 1,4-Dihydroxy-2-naphthoate. 1,4-Dihydroxy-2-naphthoyl-CoA + H2O <=> 1,4-Dihydroxy-2-naphthoate + CoA (R07262, EC 3.1.2.28). Catalysed by 1,4-dihydroxy-2-naphthoyl-CoA hydrolase: YPTS_2389.
8) 1,4-Dihydroxy-2-naphthoate + all-trans-Polyprenyl diphosphate => Demethylmenaquinol. all-trans-Polyprenyl diphosphate + 1,4-Dihydroxy-2-naphthoate <=> Demethylmenaquinol + Diphosphate + CO2 (R10757, EC 2.5.1.74). Catalysed by 1,4-dihydroxy-2-naphthoate polyprenyltransferase: YPTS_0098.
9) Demethylmenaquinol => Menaquinol. Demethylmenaquinol + S-Adenosyl-L-methionine <=> Menaquinol + S-Adenosyl-L-homocysteine (R09736, EC 2.1.1.163). Catalysed by demethylmenaquinone methyltransferase / 2-methoxy-6-polyprenyl-1,4-benzoquinol methylase: YPTS_0271.

## Reaction sequence 2
1) Chorismate <=> 4-Hydroxybenzoate. 4-Hydroxybenzoate + Pyruvate <=> Chorismate (R01302, EC 4.1.3.40). Catalysed by chorismate lyase: YPTS_0389.
2) 4-Hydroxybenzoate + all-trans-Polyprenyl diphosphate => 4-Hydroxy-3-polyprenylbenzoate. all-trans-Polyprenyl diphosphate + 4-Hydroxybenzoate <=> 4-Hydroxy-3-polyprenylbenzoate + Diphosphate (R05000, EC 2.5.1.39). Catalysed by 4-hydroxybenzoate polyprenyltransferase: YPTS_0390.
3) 4-Hydroxy-3-polyprenylbenzoate => 2-Polyprenylphenol. 2-Polyprenylphenol + CO2 <=> 4-Hydroxy-3-polyprenylbenzoate (R04985, EC 4.1.1.98). Catalysed by 4-hydroxy-3-polyprenylbenzoate decarboxylase: YPTS_0280; flavin prenyltransferase: YPTS_2706.
4) 2-Polyprenylphenol => 2-Polyprenyl-6-hydroxyphenol. 2-Polyprenylphenol + NADPH + H+ + Oxygen <=> 2-Polyprenyl-6-hydroxyphenol + NADP+ + H2O (R08768, EC 1.14.13.240). Catalysed by 2-polyprenylphenol 6-hydroxylase: YPTS_3315.
5) 2-Polyprenyl-6-hydroxyphenol => 2-Polyprenyl-6-methoxyphenol. 2-Polyprenyl-6-hydroxyphenol + S-Adenosyl-L-methionine <=> 2-Polyprenyl-6-methoxyphenol + S-Adenosyl-L-homocysteine (R08769, EC 2.1.1.222). Catalysed by 2-polyprenyl-6-hydroxyphenyl methylase / 3-demethylubiquinone-9 3-methyltransferase: YPTS_1342.
6) 2-Polyprenyl-6-methoxyphenol => 2-Methoxy-6-all-trans-polyprenyl-1,4-benzoquinol. 2-Polyprenyl-6-methoxyphenol + Oxygen <=> 2-Methoxy-6-all-trans-polyprenyl-1,4-benzoquinol + H2O (R12658, EC 1.14.13.-). Catalysed by 2-octaprenyl-6-methoxyphenol hydroxylase: YPTS_3316.
7) 2-Methoxy-6-all-trans-polyprenyl-1,4-benzoquinol => 5-Methoxy-2-methyl-3-(all-trans-polyprenyl)benzene-1,4-diol. S-Adenosyl-L-methionine + 2-Methoxy-6-all-trans-polyprenyl-1,4-benzoquinol <=> S-Adenosyl-L-homocysteine + 5-Methoxy-2-methyl-3-(all-trans-polyprenyl)benzene-1,4-diol (R09737, EC 2.1.1.201). Catalysed by demethylmenaquinone methyltransferase / 2-methoxy-6-polyprenyl-1,4-benzoquinol methylase: YPTS_0271.
8) 5-Methoxy-2-methyl-3-(all-trans-polyprenyl)benzene-1,4-diol => 3-Demethylubiquinol. 5-Methoxy-2-methyl-3-(all-trans-polyprenyl)benzene-1,4-diol + Reduced acceptor + Oxygen <=> 3-Demethylubiquinol + Acceptor + H2O (R12067, EC 1.14.99.60). Catalysed by 3-demethoxyubiquinol 3-hydroxylase: YPTS_1171.
9) 3-Demethylubiquinol => Ubiquinol. S-Adenosyl-L-methionine + 3-Demethylubiquinol <=> S-Adenosyl-L-homocysteine + Ubiquinol (R12657, EC 2.1.1.64). Catalysed by 2-polyprenyl-6-hydroxyphenyl methylase / 3-demethylubiquinone-9 3-methyltransferase: YPTS_1342.

## Reaction sequence 3
1) Chorismate <=> 4-Hydroxybenzoate. Reaction R01302 (YPTS_0389), as in step 1 of reaction sequence 2.
2) 4-Hydroxybenzoate + all-trans-Polyprenyl diphosphate => 4-Hydroxy-3-polyprenylbenzoate. Reaction R05000 (YPTS_0390), as in step 2 of reaction sequence 2.
3) 4-Hydroxy-3-polyprenylbenzoate => 2-Polyprenylphenol. Reaction R04985 (YPTS_0280, YPTS_2706), as in step 3 of reaction sequence 2.
4) 2-Polyprenylphenol => 2-Polyprenyl-6-hydroxyphenol. 2-Polyprenylphenol + Prephenate + Acceptor <=> 2-Polyprenyl-6-hydroxyphenol + Phenylpyruvate + CO2 + Reduced acceptor (R13439, EC 1.97.1.15). Catalysed by 2-(all-trans-polyprenyl)phenol 6-hydroxylase (prephenate) UbiU: YPTS_0525; 2-(all-trans-polyprenyl)phenol 6-hydroxylase (prephenate) UbiV: YPTS_0524.
5) 2-Polyprenyl-6-hydroxyphenol => 2-Polyprenyl-6-methoxyphenol. Reaction R08769 (YPTS_1342), as in step 5 of reaction sequence 2.
6) 2-Polyprenyl-6-methoxyphenol => 2-Methoxy-6-all-trans-polyprenyl-1,4-benzoquinol. 2-Polyprenyl-6-methoxyphenol + Prephenate + Acceptor <=> 2-Methoxy-6-all-trans-polyprenyl-1,4-benzoquinol + Phenylpyruvate + CO2 + Reduced acceptor (R13440, EC 1.97.1.15). Catalysed by 2-(all-trans-polyprenyl)phenol 6-hydroxylase (prephenate) UbiU: YPTS_0525; 2-(all-trans-polyprenyl)phenol 6-hydroxylase (prephenate) UbiV: YPTS_0524.
7) 2-Methoxy-6-all-trans-polyprenyl-1,4-benzoquinol => 5-Methoxy-2-methyl-3-(all-trans-polyprenyl)benzene-1,4-diol. Reaction R09737 (YPTS_0271), as in step 7 of reaction sequence 2.
8) 5-Methoxy-2-methyl-3-(all-trans-polyprenyl)benzene-1,4-diol => 3-Demethylubiquinol. 5-Methoxy-2-methyl-3-(all-trans-polyprenyl)benzene-1,4-diol + Prephenate + Acceptor <=> 3-Demethylubiquinol + Phenylpyruvate + CO2 + Reduced acceptor (R13441, EC 1.97.1.15). Catalysed by 2-(all-trans-polyprenyl)phenol 6-hydroxylase (prephenate) UbiU: YPTS_0525; 2-(all-trans-polyprenyl)phenol 6-hydroxylase (prephenate) UbiV: YPTS_0524.
9) 3-Demethylubiquinol => Ubiquinol. Reaction R12657 (YPTS_1342), as in step 9 of reaction sequence 2.

## Further reactions
- Phylloquinone => Phylloquinol. Phylloquinone + NADH + H+ <=> Phylloquinol + NAD+ (R03816, EC 1.6.5.2). Catalysed by NAD(P)H dehydrogenase (quinone): YPTS_1860; NAD(P)H dehydrogenase (quinone): YPTS_2506.
- Links 2-Polyprenyl-3-methyl-6-methoxy-1,4-benzoquinone and 2-Polyprenyl-3-methyl-5-hydroxy-6-methoxy-1,4-benzoquinone. 2-Polyprenyl-3-methyl-6-methoxy-1,4-benzoquinone + Reduced acceptor + Oxygen <=> 2-Polyprenyl-3-methyl-5-hydroxy-6-methoxy-1,4-benzoquinone + Acceptor + H2O (R08775, EC 1.14.13.-). Catalysed by 3-demethoxyubiquinol 3-hydroxylase: YPTS_1171.
- Menaquinone => Menaquinol. Menaquinone + H+ + NADH <=> Menaquinol + NAD+ (R02964, EC 1.6.5.2). Catalysed by NAD(P)H dehydrogenase (quinone): YPTS_1860; NAD(P)H dehydrogenase (quinone): YPTS_2506.
- 2-Polyprenyl-6-methoxyphenol + Oxygen <=> 2-Polyprenyl-6-methoxy-1,4-benzoquinone + H2O (R08773, EC 1.14.13.-). Catalysed by 2-octaprenyl-6-methoxyphenol hydroxylase: YPTS_3316.
- 2-Polyprenyl-6-methoxy-1,4-benzoquinone + S-Adenosyl-L-methionine <=> 2-Polyprenyl-3-methyl-6-methoxy-1,4-benzoquinone + S-Adenosyl-L-homocysteine (R08774). Catalysed by demethylmenaquinone methyltransferase / 2-methoxy-6-polyprenyl-1,4-benzoquinol methylase: YPTS_0271.

## Other genes on the map
- YPTS_0526: Sterol-binding domain protein [K24843]

## Compounds on the reference map, across all species
L-Tyrosine; 4-Hydroxybenzoate; p-Coumaroyl-CoA; Chorismate; Geranyl diphosphate; Geranylgeranyl diphosphate; Ubiquinol; Ubiquinone; trans-Cinnamate; Homogentisate; 4-Coumarate; Menaquinone; Isochorismate; 3-(4-Hydroxyphenyl)pyruvate; Phylloquinone; alpha-Tocopherol; gamma-Tocopherol; 2-Succinylbenzoate; 4-Hydroxybenzoyl-CoA; 2-Succinylbenzoyl-CoA; Phylloquinol; 1,4-Dihydroxy-2-naphthoate; (R)-3-(4-Hydroxyphenyl)lactate; 4-(beta-D-Glucosyloxy)benzoate; all-trans-Nonaprenyl diphosphate; Phytyl diphosphate; 2-Polyprenylphenol; (1R,6R)-6-Hydroxy-2-succinylcyclohexa-2,4-diene-1-carboxylate; Menaquinol; all-trans-Polyprenyl diphosphate; 4-Hydroxy-3-polyprenylbenzoate; Vitamin K1 epoxide; Spirodilactone; Geranylhydroquinone; 2-Phytyl-1,4-naphthoquinone; delta-Tocopherol; beta-Tocopherol; alpha-Tocotrienol; beta-Tocotrienol; gamma-Tocotrienol; delta-Tocotrienol; 1,4-Dihydroxy-2-naphthoyl-CoA; 2-Methyl-6-phytylquinol; 2,3-Dimethyl-5-phytylquinol; 2-Succinyl-5-enolpyruvyl-6-hydroxy-3-cyclohexene-1-carboxylate; Plastoquinol-9; Futalosine; Dehypoxanthine futalosine; Cyclic dehypoxanthine futalosine; 1,4-Dihydroxy-6-naphthoate; Shikonin; 2-Polyprenyl-6-hydroxyphenol; 2-Polyprenyl-6-methoxyphenol; 3,4-Dihydroxy-5-polyprenylbenzoate; 3-Methoxy-4-hydroxy-5-polyprenylbenzoate; 2-Polyprenyl-3-methyl-6-methoxy-1,4-benzoquinone; 2-Polyprenyl-3-methyl-5-hydroxy-6-methoxy-1,4-benzoquinone; 2-Methyl-6-solanyl-1,4-benzoquinol; Geranyl-hydroxybenzoate; 3''-Hydroxy-geranylhydroquinone; Deoxyshikonin; Dihydroechinofuran; Dihydroshikonofuran; Demethylmenaquinol; 2-Methoxy-6-all-trans-polyprenyl-1,4-benzoquinol; 5-Methoxy-2-methyl-3-(all-trans-polyprenyl)benzene-1,4-diol; 2,3-Epoxymenaquinone; 6-Geranylgeranyl-2-methylbenzene-1,4-diol; 6-Geranylgeranyl-2,3-dimethylbenzene-1,4-diol; 3-[(1-Carboxyvinyl)oxy]benzoate; 6-Amino-6-deoxyfutalosine; Demethylphylloquinol; 3-Demethylubiquinol; 2-Carboxy-1,4-naphthoquinone

This pathway is Ubiquinone and other terpenoid-quinone biosynthesis - Yersinia pseudotuberculosis PB1/+ (serotype 1B).
KEGG pathway ypb00130
Class: Metabolism > Metabolism of cofactors and vitamins

Ubiquinone (UQ), also called coenzyme Q, and plastoquinone (PQ) are electron carriers in oxidative phosphorylation and photosynthesis, respectively. The quinoid nucleus of ubiquinone is derived from the shikimate pathway; 4-hydroxybenzoate is directly formed from chorismate in bacteria, while it can be formed from either chorismate or tyrosine in yeast. The following biosynthesis of terpenoid moiety involves reactions of prenylation, decarboxylation, and three hydroxylations alternating with three methylations. The order of these reactions are somewhat different between bacteria and yeast. Phylloquinone (vitamin K1), menaquinone (vitamin K2), and tocopherol (vitamin E) are fat-soluble vitamins. Phylloquinone is a compound present in all photosynthetic plants serving as a cofactor for photosystem I-mediated electron transport. Menaquinone is an obligatory component of the electron-transfer pathway in bacteria.

## Modules complete in this genome
- Menaquinone biosynthesis, chorismate (+ polyprenyl-PP) => menaquinol (M00116)
- Ubiquinone biosynthesis, prokaryotes, chorismate (+ polyprenyl-PP) => ubiquinol (M00117)
- Ubiquinone biosynthesis, O2-independent, prokaryotes, chorismate (+ polyprenyl-PP) => ubiquinol (M00989)

## Related pathways
- Oxidative phosphorylation; Phenylalanine, tyrosine and tryptophan biosynthesis; Terpenoid backbone biosynthesis
